One subsystem of Lactobacillus crispatus strain VMC5 (Tjmoutinho/Lactobacillus), a genome-scale metabolic model of Lactobacillus crispatus: 14 reactions and 13 genes.
The model file names no subsystems; reactions are grouped by the subsystem or pathway that their identifiers have in BiGG, VMH, KEGG or MetaCyc, so a group may be only a fragment of its pathway.

1. N-Acetylneuraminate pyruvate-lyase (N-acetyl-D-mannosamine-forming), EC 2.7.1.59, 4.1.3.3, 4.2.1.66
   Neu5Ac ⇌ Pyruvate + N-Acetyl-D-mannosamine  (cytosol)
   Genes: 47770_._31_._peg_._709 or 47770_._31_._peg_._709

2. CDP-3,6-dideoxy-D-glucose 2-epimerase, EC 5.1.3.10
   CDPparatose ⇌ CDPtyvelose  (cytosol)
   Genes: 47770_._31_._peg_._284

3. N-Acetyl-D-glucosamine-6-phosphate amidohydrolase, EC 3.5.1.25
   H2O + N-Acetyl-D-glucosamine 6-phosphate ⇌ Acetate + D-Glucosamine phosphate  (cytosol)
   Genes: 47770_._31_._peg_._2249 or 47770_._31_._peg_._700

4. D-glucosamine-6-phosphate aminohydrolase (ketol isomerizing), EC 3.5.99.6
   H2O + D-Glucosamine phosphate → NH3 + D-fructose-6-phosphate  (cytosol)
   Genes: 47770_._31_._peg_._1841

5. D-Glucosamine 1-phosphate 1,6-phosphomutase, EC 5.4.2.10
   D-Glucosamine1-phosphate ⇌ D-Glucosamine phosphate  (cytosol)
   Genes: 47770_._31_._peg_._813

6. N-Acetyl-D-glucosamine 6-phosphate 2-epimerase, EC 5.1.3.9
   N-Acetyl-D-glucosamine 6-phosphate ⇌ N-Acetylmannosamine 6-phosphate  (cytosol)
   Genes: 47770_._31_._peg_._702

7. UDP-N-acetylmuramate:NADP+ oxidoreductase, EC 1.1.1.158, 1.3.1.98
   NADP + UDP-MurNAc ⇌ NADPH + H+ + UDP-N-acetylglucosamine enolpyruvate  (cytosol)
   Genes: 47770_._31_._peg_._806

8. Phosphoenolpyruvate:UDP-N-acetyl-D-glucosamine 1-carboxyvinyl-transferase, EC 2.5.1.7
   UDP-N-acetylglucosamine + Phosphoenolpyruvate ⇌ Phosphate + UDP-N-acetylglucosamine enolpyruvate  (cytosol)
   Genes: 47770_._31_._peg_._623

9. Acetyl-CoA:D-glucosamine-1-phosphate N-acetyltransferase, EC 2.3.1.157
   Acetyl-CoA + D-Glucosamine1-phosphate → CoA + H+ + N-Acetyl-D-glucosamine1-phosphate  (cytosol)
   Genes: 47770_._31_._peg_._613 and 47770_._31_._peg_._613

10. UTP:N-acetyl-alpha-D-glucosamine-1-phosphate uridylyltransferase, EC 2.7.7.23
   UTP + N-Acetyl-D-glucosamine1-phosphate ⇌ PPi + UDP-N-acetylglucosamine  (cytosol)
   Genes: 47770_._31_._peg_._613 and 47770_._31_._peg_._613

11. UDP-N-acetyl-D-glucosamine 2-epimerase, EC 3.2.1.183, 5.1.3.14
   H2O + UDP-N-acetylglucosamine → UDP + N-Acetyl-D-mannosamine  (cytosol)
   Genes: 47770_._31_._peg_._284

12. UDP-N-acetyl-D-glucosamine 4-epimerase, EC 5.1.3.2, 5.1.3.7
   UDP-N-acetylglucosamine ⇌ UDP-N-acetyl-D-galactosamine  (cytosol)
   Genes: 47770_._31_._peg_._13

13. UDP-N-acetyl-D-glucosamine 2-epimerase, EC 5.1.3.14
   UDP-N-acetylglucosamine ⇌ UDP-N-acetyl-D-mannosamine  (cytosol)
   Genes: 47770_._31_._peg_._284

14. ATP:D-galacturonate 1-phosphotransferase, EC 2.7.1.44
   ATP + D-Galacturonate ⇌ ADP + H+ + D-Galacturonate 1-phosphate  (cytosol)
   Genes: 47770_._31_._peg_._1078 or 47770_._31_._peg_._1079

Genes: 47770_._31_._peg_._709, 47770_._31_._peg_._284, 47770_._31_._peg_._13, 47770_._31_._peg_._2249, 47770_._31_._peg_._700, 47770_._31_._peg_._1841, 47770_._31_._peg_._702, 47770_._31_._peg_._806, 47770_._31_._peg_._623, 47770_._31_._peg_._613, 47770_._31_._peg_._1078, 47770_._31_._peg_._1079, 47770_._31_._peg_._813

Subsystem: Amino sugar and nucleotide sugar metabolism